One subsystem of lane122s000720_shovill (franciscozorrilla/soil_auxo), a genome-scale metabolic model of an organism or community that the file does not name: 3 reactions and 3 genes.
The model file names no subsystems; reactions are grouped by the subsystem or pathway that their identifiers have in BiGG, VMH, KEGG or MetaCyc, so a group may be only a fragment of its pathway.

1. Deoxyadenosine kinase, EC 2.7.1.145, 2.7.1.74, 2.7.1.76
   ATP + Deoxyadenosine => ADP + DAMP + H+  (cytosol)
   Genes: contig00009_10

2. Deoxyguanosine kinase, EC 2.7.1.113, 2.7.1.145, 2.7.1.74
   ATP + Deoxyguanosine => ADP + DGMP + H+  (cytosol)
   Genes: contig00009_9

3. Nucleoside diphosphate kinase  ATPIDP, EC 2.7.4.6
   ATP + IDP <=> ADP + ITP  (cytosol)
   Genes: contig00001_1453

Genes: contig00009_10, contig00009_9, contig00001_1453

Subsystem: Purine metabolism